Metabolic pathways - Anser cygnoides (swan goose) (part 4 of 14)
KEGG pathway acyg01100
Organism: Anser cygnoides (swan goose) (Eukaryotes > Animals > Birds > Anseriformes)
The steps and any description are KEGG's general ones. This genome's genes are matched to them by orthology.

Urea cycle (module M00029, complete in this genome):
(2) Carbamoyl phosphate + L-Ornithine <=> L-Citrulline. Carbamoyl phosphate + L-Ornithine <=> Orthophosphate + L-Citrulline (R01398, EC 2.1.3.3). Catalysed by ornithine carbamoyltransferase: OTC (106042129).
(3) L-Citrulline + L-Aspartate <=> N-(L-Arginino)succinate. ATP + L-Citrulline + L-Aspartate <=> AMP + Diphosphate + N-(L-Arginino)succinate (R01954, EC 6.3.4.5). Catalysed by argininosuccinate synthase: ASS1 (106044134).
(4) N-(L-Arginino)succinate <=> L-Arginine + Fumarate. N-(L-Arginino)succinate <=> Fumarate + L-Arginine (R01086, EC 4.3.2.1). Catalysed by argininosuccinate lyase: ASL (106041395).
(5) L-Arginine <=> L-Ornithine + Urea. L-Arginine + H2O <=> L-Ornithine + Urea (R00551, EC 3.5.3.1). Catalysed by arginase: ARG2 (106031677).

Guanine ribonucleotide biosynthesis, IMP => GDP,GTP (module M00050, complete in this genome):
(1) IMP <=> Xanthosine 5'-phosphate. IMP + NAD+ + H2O <=> Xanthosine 5'-phosphate + NADH + H+ (R01130, EC 1.1.1.205). Catalysed by IMP dehydrogenase: IMPDH2 (106035431), IMPDH1 (136790582).
(2) Xanthosine 5'-phosphate <=> GMP. ATP + Xanthosine 5'-phosphate + Ammonia <=> AMP + Diphosphate + GMP (R01230, EC 6.3.5.2). Catalysed by GMP synthase (glutamine-hydrolysing): GMPS (106043513). Alternatively: ATP + Xanthosine 5'-phosphate + L-Glutamine + H2O <=> AMP + Diphosphate + GMP + L-Glutamate (R01231, EC 6.3.5.2). Catalysed by GMP synthase (glutamine-hydrolysing): GMPS.
(3) GMP <=> GDP. ATP + GMP <=> ADP + GDP (R00332, EC 2.7.4.8). Catalysed by guanylate kinase: GUK1 (106036856).
(4) GDP <=> GTP. ATP + GDP <=> ADP + GTP (R00330, EC 2.7.4.6). Catalysed by nucleoside-diphosphate kinase: NME3, 106034732, 106034733, NME7, NME6, NME4; adenylate/nucleoside-diphosphate kinase: AK9.

Pyrimidine ribonucleotide biosynthesis, UMP => UDP/UTP,CDP/CTP (module M00052, complete in this genome):
(1) UMP <=> UDP. ATP + UMP <=> ADP + UDP (R00158, EC 2.7.4.14). Catalysed by UMP-CMP kinase: CMPK1 (106033039); UMP-CMP kinase 2, mitochondrial: CMPK2 (106030698).
(2) UDP <=> UTP. ATP + UDP <=> ADP + UTP (R00156, EC 2.7.4.6). Catalysed by nucleoside-diphosphate kinase: NME3, 106034732, 106034733, NME7, NME6, NME4; adenylate/nucleoside-diphosphate kinase: AK9.
(3) UTP <=> CTP. ATP + UTP + Ammonia <=> ADP + Orthophosphate + CTP (R00571, EC 6.3.4.2). Catalysed by CTP synthase: CTPS2 (106037825), CTPS1 (106046581). Alternatively: ATP + UTP + L-Glutamine + H2O <=> ADP + Orthophosphate + CTP + L-Glutamate (R00573, EC 6.3.4.2). Catalysed by CTP synthase: CTPS2, CTPS1.
(4) CTP <=> CDP. ATP + CDP <=> ADP + CTP (R00570, EC 2.7.4.6). Catalysed by nucleoside-diphosphate kinase: NME3, 106034732, 106034733, NME7, NME6, NME4; adenylate/nucleoside-diphosphate kinase: AK9.

C1-unit interconversion, eukaryotes (module M00141, complete in this genome):
(1) Tetrahydrofolate <=> 5,10-Methylenetetrahydrofolate. 5,10-Methylenetetrahydrofolate + Glycine + H2O <=> Tetrahydrofolate + L-Serine (R00945, EC 2.1.2.1). Catalysed by glycine hydroxymethyltransferase: SHMT1 (106032115), SHMT2 (106049013).
(2) 5,10-Methylenetetrahydrofolate <=> 5,10-Methenyltetrahydrofolate. 5,10-Methylenetetrahydrofolate + NADP+ <=> 5,10-Methenyltetrahydrofolate + NADPH (R01220, EC 1.5.1.5). Catalysed by methylenetetrahydrofolate dehydrogenase (NADP+) / methenyltetrahydrofolate cyclohydrolase / formyltetrahydrofolate synthetase: MTHFD1 (106037251). Alternatively: 5,10-Methylenetetrahydrofolate + NAD+ <=> 5,10-Methenyltetrahydrofolate + NADH (R01218, EC 1.5.1.15). Catalysed by methylenetetrahydrofolate dehydrogenase(NAD+) / 5,10-methenyltetrahydrofolate cyclohydrolase: MTHFD2L (106041914), MTHFD2 (106047654).
(3) 5,10-Methenyltetrahydrofolate <=> 10-Formyltetrahydrofolate. 5,10-Methenyltetrahydrofolate + H2O <=> 10-Formyltetrahydrofolate + H+ (R01655, EC 3.5.4.9). Catalysed by methylenetetrahydrofolate dehydrogenase (NADP+) / methenyltetrahydrofolate cyclohydrolase / formyltetrahydrofolate synthetase: MTHFD1; methylenetetrahydrofolate dehydrogenase(NAD+) / 5,10-methenyltetrahydrofolate cyclohydrolase: MTHFD2L, MTHFD2.
(4) 10-Formyltetrahydrofolate <=> Tetrahydrofolate. Tetrahydrofolate + Formate + ATP <=> ADP + Orthophosphate + 10-Formyltetrahydrofolate (R00943, EC 6.3.4.3). Catalysed by methylenetetrahydrofolate dehydrogenase (NADP+) / methenyltetrahydrofolate cyclohydrolase / formyltetrahydrofolate synthetase: MTHFD1; monofunctional C1-tetrahydrofolate synthase, mitochondrial: MTHFD1L (106034225).

Catecholamine biosynthesis, tyrosine => dopamine => noradrenaline => adrenaline (module M00042, complete in this genome):
(1) L-Tyrosine <=> 3,4-Dihydroxy-L-phenylalanine. L-Tyrosine + Oxygen <=> 3,4-Dihydroxy-L-phenylalanine + H2O (R00731, EC 1.14.18.1). Catalysed by tyrosinase: TYR (106034185). Alternatively: Tetrahydrobiopterin + L-Tyrosine + Oxygen <=> 3,4-Dihydroxy-L-phenylalanine + Dihydrobiopterin + H2O (R01815, EC 1.14.16.2). Catalysed by tyrosine 3-monooxygenase: 106035805, TH (106042638).
(2) 3,4-Dihydroxy-L-phenylalanine <=> Dopamine. 3,4-Dihydroxy-L-phenylalanine <=> Dopamine + CO2 (R02080, EC 4.1.1.28). Catalysed by aromatic-L-amino-acid/L-tryptophan decarboxylase: DDC (106036562).
(3) Dopamine <=> L-Noradrenaline. Dopamine + 2 Ascorbate + Oxygen <=> L-Noradrenaline + 2 Monodehydroascorbate + H2O (R02535, EC 1.14.17.1). Catalysed by dopamine beta-monooxygenase: DBH (106044068).
(4) L-Noradrenaline <=> L-Adrenaline. S-Adenosyl-L-methionine + L-Noradrenaline <=> S-Adenosyl-L-homocysteine + L-Adrenaline (R02533, EC 2.1.1.28). Catalysed by phenylethanolamine N-methyltransferase: PNMT (136786817).

Coenzyme A biosynthesis, pantothenate => CoA (module M00120, complete in this genome):
(1) Pantothenate <=> D-4'-Phosphopantothenate. ATP + Pantothenate <=> ADP + D-4'-Phosphopantothenate (R03018, EC 2.7.1.33). Catalysed by type II pantothenate kinase: PANK3 (106034374), PANK2 (106036778), PANK1 (106043769).
(2) D-4'-Phosphopantothenate <=> (R)-4'-Phosphopantothenoyl-L-cysteine. ATP + D-4'-Phosphopantothenate + L-Cysteine <=> AMP + Diphosphate + (R)-4'-Phosphopantothenoyl-L-cysteine (R04230, EC 6.3.2.51). Catalysed by phosphopantothenate---cysteine ligase (ATP): PPCS (106049734).
(3) (R)-4'-Phosphopantothenoyl-L-cysteine <=> Pantetheine 4'-phosphate. (R)-4'-Phosphopantothenoyl-L-cysteine <=> Pantetheine 4'-phosphate + CO2 (R03269, EC 4.1.1.36). Catalysed by phosphopantothenoylcysteine decarboxylase: PPCDC (106044232).
(4) Pantetheine 4'-phosphate <=> Dephospho-CoA. ATP + Pantetheine 4'-phosphate <=> Diphosphate + Dephospho-CoA (R03035, EC 2.7.7.3). Catalysed by phosphopantetheine adenylyltransferase / dephospho-CoA kinase: COASY (106047994).
(5) Dephospho-CoA <=> CoA. ATP + Dephospho-CoA <=> ADP + CoA (R00130, EC 2.7.1.24). Catalysed by phosphopantetheine adenylyltransferase / dephospho-CoA kinase: COASY.

Sphingosine biosynthesis (module M00099, complete in this genome):
(1) Palmitoyl-CoA <=> 3-Dehydrosphinganine. Palmitoyl-CoA + L-Serine <=> 3-Dehydrosphinganine + CoA + CO2 (R01281, EC 2.3.1.50). Catalysed by serine palmitoyltransferase: SPTLC3 (106036668), SPTLC2 (106038845), SPTLC1 (106045086).
(2) 3-Dehydrosphinganine <=> Sphinganine. Sphinganine + NADP+ <=> 3-Dehydrosphinganine + NADPH + H+ (R02978, EC 1.1.1.102). Catalysed by 3-dehydrosphinganine reductase: KDSR (106039930).
(3) Sphinganine <=> Dihydroceramide. Acyl-CoA + Sphinganine <=> CoA + Dihydroceramide (R06517, EC 2.3.1.291, 2.3.1.297, 2.3.1.298, 2.3.1.299). Catalysed by sphingoid base N-stearoyltransferase: CERS1 (106047960); sphingoid base N-palmitoyltransferase: CERS6 (106029829), CERS5 (106047737); very-long-chain ceramide synthase: 106044958, 106045005, CERS2 (106049279); very-long-chain ceramide synthase / ultra-long-chain ceramide synthase: CERS3 (106036468).
(4) Dihydroceramide <=> N-Acylsphingosine. Dihydroceramide + 2 Ferrocytochrome b5 + Oxygen + 2 H+ <=> N-Acylsphingosine + 2 Ferricytochrome b5 + 2 H2O (R06519, EC 1.14.19.17). Catalysed by sphingolipid 4-desaturase/C4-monooxygenase: DEGS1 (106031546), DEGS2 (106033723).
(5) N-Acylsphingosine <=> Sphingosine. N-Acylsphingosine + H2O <=> Fatty acid + Sphingosine (R01494, EC 3.5.1.23). Catalysed by alkaline ceramidase: ACER2 (106044153), ACER1 (106048423); acid ceramidase: ASAH1 (106035211); neutral ceramidase: 106034302.

N-glycan precursor trimming (module M00073, complete in this genome):
(1) (Glc)3 (GlcNAc)2 (Man)9 (Asn)1 <=> (Glc)2 (GlcNAc)2 (Man)9 (Asn)1. H2O + G00009 <=> beta-D-Glucose + G00171 (R05979, EC 3.2.1.106). Catalysed by mannosyl-oligosaccharide glucosidase: MOGS (125180657).
(2) (Glc)2 (GlcNAc)2 (Man)9 (Asn)1 <=> (Glc)1 (GlcNAc)2 (Man)9 (Asn)1. H2O + G00171 <=> D-Glucose + G00010 (R05980, EC 3.2.1.207). Catalysed by mannosyl-oligosaccharide alpha-1,3-glucosidase: 125181874, 136788729.
(3) (Glc)1 (GlcNAc)2 (Man)9 (Asn)1 <=> (GlcNAc)2 (Man)9 (Asn)1. H2O + G00010 <=> D-Glucose + G00011 (R05981, EC 3.2.1.207). Catalysed by mannosyl-oligosaccharide alpha-1,3-glucosidase: 125181874, 136788729.
(4) (GlcNAc)2 (Man)9 (Asn)1 <=> (GlcNAc)2 (Man)8 (Asn)1. H2O + G00011 <=> D-Mannose + G10694 (R06722, EC 3.2.1.209). Catalysed by endoplasmic reticulum Man9GlcNAc2 1,2-alpha-mannosidase: MAN1B1 (106037118).
(5) (GlcNAc)2 (Man)8 (Asn)1 <=> (GlcNAc)2 (Man)5 (Asn)1. G10694 + 3 H2O <=> G00012 + 3 D-Mannose (R12479, EC 3.2.1.113). Catalysed by mannosyl-oligosaccharide alpha-1,2-mannosidase: MAN1A1 (106032458), MAN1C1 (106038021), MAN1A2 (106049769).

Keratan sulfate degradation (module M00079, complete in this genome):
(1) Keratan sulfate <=> (Gal)2 (GlcNAc)2 (S)3. Reaction R07805. No gene is listed for this step.
(2) (Gal)2 (GlcNAc)2 (S)3 <=> (Gal)2 (GlcNAc)2 (S)2. G01945 + H2O <=> G01977 + Sulfate (R07806, EC 3.1.6.4). Catalysed by N-acetylgalactosamine-6-sulfatase: GALNS (106046507).
(3) (Gal)2 (GlcNAc)2 (S)2 <=> (Gal)1 (GlcNAc)2 (S)2. G01977 + H2O <=> G13073 + D-Galactose (R07807, EC 3.2.1.23). Catalysed by beta-galactosidase: GLB1 (106041811).
(4) (Gal)1 (GlcNAc)2 (S)2 <=> (Gal)1 (GlcNAc)2 (S)1. G13073 + H2O <=> G13074 + Sulfate (R07808, EC 3.1.6.14). Catalysed by N-acetylglucosamine-6-sulfatase: GNS.
(5) (Gal)1 (GlcNAc)2 (S)1 <=> (Gal)1 (GlcNAc)1 (S)1. G13074 + H2O <=> G01391 + N-Acetyl-D-glucosamine (R07809, EC 3.2.1.52). Catalysed by hexosaminidase: HEXB (106042921), HEXA (106044224).
  Alternative to steps 4-5: (Gal)1 (GlcNAc)2 (S)2 <=> (Gal)1 (GlcNAc)1 (S)1. G13073 + H2O <=> G01391 + N-Acetyl-D-glucosamine 6-sulfate (R07810, EC 3.2.1.52). Catalysed by hexosaminidase: HEXB, HEXA.

Molybdenum cofactor biosynthesis, GTP => molybdenum cofactor (module M00880, complete in this genome):
(1) GTP <=> (8S)-3',8-Cyclo-7,8-dihydroguanosine 5'-triphosphate. GTP + S-Adenosyl-L-methionine + Reduced acceptor <=> (8S)-3',8-Cyclo-7,8-dihydroguanosine 5'-triphosphate + 5'-Deoxyadenosine + L-Methionine + Acceptor (R09394, EC 4.1.99.22). Catalysed by GTP 3',8-cyclase / cyclic pyranopterin monophosphate synthase: MOCS1 (106029768).
(2) (8S)-3',8-Cyclo-7,8-dihydroguanosine 5'-triphosphate <=> Precursor Z. (8S)-3',8-Cyclo-7,8-dihydroguanosine 5'-triphosphate + H2O <=> Precursor Z + Diphosphate (R11372, EC 4.6.1.17). Catalysed by GTP 3',8-cyclase / cyclic pyranopterin monophosphate synthase: MOCS1.
(3) Precursor Z <=> Molybdopterin. Precursor Z + 2 Thiocarboxy-[sulfur-carrier protein] <=> Molybdopterin + 2 Sulfur-carrier protein (R09395, EC 2.8.1.12). Catalysed by molybdopterin synthase catalytic subunit: 106035655.
(4) Molybdopterin <=> Adenylated molybdopterin. ATP + Molybdopterin <=> Diphosphate + Adenylated molybdopterin (R09726, EC 2.7.7.75). Catalysed by gephyrin: GPHN (106031684).
(5) Adenylated molybdopterin <=> Molybdoenzyme molybdenum cofactor. Adenylated molybdopterin + Molybdate <=> Molybdoenzyme molybdenum cofactor + AMP + H2O (R09735, EC 2.10.1.1). Catalysed by gephyrin: GPHN.

Guanine ribonucleotide degradation, GMP => Urate (module M00959, complete in this genome):
(1) GMP <=> Guanosine. GMP + H2O <=> Guanosine + Orthophosphate (R01227, EC 3.1.3.5). Catalysed by 5'-nucleotidase: NT5C1B, NT5C2, NT5M, NT5C1A, 106042626, 106049713; 5'-nucleotidase: NT5E.
(2) Guanosine <=> Guanine. Guanosine + Orthophosphate <=> Guanine + alpha-D-Ribose 1-phosphate (R02147, EC 2.4.2.1). Catalysed by purine-nucleoside phosphorylase: PNP; purine-nucleoside/S-methyl-5'-thioadenosine phosphorylase / adenosine deaminase: LACC1.
(3) Guanine <=> Xanthine. Guanine + H2O <=> Xanthine + Ammonia (R01676, EC 3.5.4.3). Catalysed by guanine deaminase: GDA (106044473).
(4) Xanthine <=> Urate. Reaction R02103 (XDH), as in step 7 of module M00958. Alternatively: Reaction R02107 (XDH), as in step 7 of module M00958.

CMP-Neu5Ac/Neu5Gc biosynthesis, animals, UDP-GlcNAc => CMP-Neu5Ac => CMP-Neu5Gc (module M00955, complete in this genome):
(1) UDP-N-acetyl-alpha-D-glucosamine <=> N-Acetyl-D-mannosamine. UDP-N-acetyl-alpha-D-glucosamine + H2O <=> N-Acetyl-D-mannosamine + UDP (R00414, EC 3.2.1.183). Catalysed by bifunctional UDP-N-acetylglucosamine 2-epimerase / N-acetylmannosamine kinase: GNE (106046482).
(2) N-Acetyl-D-mannosamine <=> N-Acetyl-D-mannosamine 6-phosphate. ATP + N-Acetyl-D-mannosamine <=> ADP + N-Acetyl-D-mannosamine 6-phosphate (R02705, EC 2.7.1.60). Catalysed by bifunctional UDP-N-acetylglucosamine 2-epimerase / N-acetylmannosamine kinase: GNE.
(3) N-Acetyl-D-mannosamine 6-phosphate <=> N-Acetylneuraminate 9-phosphate. N-Acetylneuraminate 9-phosphate + Orthophosphate <=> N-Acetyl-D-mannosamine 6-phosphate + Phosphoenolpyruvate + H2O (R04435, EC 2.5.1.56, 2.5.1.57). Catalysed by sialic acid synthase: NANS (106046483).
(4) N-Acetylneuraminate 9-phosphate <=> N-Acetylneuraminate. N-Acetylneuraminate 9-phosphate + H2O <=> N-Acetylneuraminate + Orthophosphate (R01805, EC 3.1.3.29). Catalysed by N-acylneuraminate-9-phosphatase: NANP (106048166).
(5) N-Acetylneuraminate <=> CMP-N-acetylneuraminate. CTP + N-Acetylneuraminate <=> Diphosphate + CMP-N-acetylneuraminate (R01117, EC 2.7.7.43). Catalysed by N-acylneuraminate/3-deoxy-D-glycero-D-galacto-nononate cytidylyltransferase: CMAS (106038290).
(6) CMP-N-acetylneuraminate <=> CMP-N-glycoloylneuraminate. Reaction R01115. No gene is listed for this step.

Thyroid hormone biosynthesis, tyrosine => triiodothyronine/thyroxine (module M00043, complete in this genome):
(1) L-Tyrosine <=> 3-Iodo-L-tyrosine. Hydroiodic acid + 3-Iodo-L-tyrosine <=> Iodine + L-Tyrosine (R03539, EC 1.11.1.8). Catalysed by thyroid peroxidase: TPO (106030804).
(2) 3-Iodo-L-tyrosine <=> 3,5-Diiodo-L-tyrosine. Hydroiodic acid + 3,5-Diiodo-L-tyrosine <=> 3-Iodo-L-tyrosine + Iodine (R03973, EC 1.11.1.8). Catalysed by thyroid peroxidase: TPO.
(3) 3,5-Diiodo-L-tyrosine <=> Triiodothyronine. 3-Iodo-L-tyrosine + 3,5-Diiodo-L-tyrosine + Hydrogen peroxide <=> Triiodothyronine + Dehydroalanine + 2 H2O (R03953, EC 1.11.1.8). Catalysed by thyroid peroxidase: TPO.
(4) From the product of step 2: 3,5-Diiodo-L-tyrosine <=> Thyroxine. 2 3,5-Diiodo-L-tyrosine + Hydrogen peroxide <=> Thyroxine + Dehydroalanine + 2 H2O (R03208, EC 1.11.1.8). Catalysed by thyroid peroxidase: TPO.

Methionine degradation (module M00035, complete in this genome):
(1) L-Methionine <=> S-Adenosyl-L-methionine. Orthophosphate + Diphosphate + S-Adenosyl-L-methionine <=> ATP + L-Methionine + H2O (R00177, EC 2.5.1.6). Catalysed by S-adenosylmethionine synthetase: MAT1A (106032326), MAT2B (106034320), 106040411, MAT2A (106048906).
(2) S-Adenosyl-L-methionine <=> S-Adenosyl-L-homocysteine. S-Adenosyl-L-methionine + DNA cytosine <=> S-Adenosyl-L-homocysteine + 5-Methylcytosine in DNA (R04858, EC 2.1.1.37). Catalysed by DNA (cytosine-5)-methyltransferase 1: DNMT1 (106049787); DNA (cytosine-5)-methyltransferase 3: DNMT3A (106029375).
(3) S-Adenosyl-L-homocysteine <=> L-Homocysteine. S-Adenosyl-L-homocysteine + H2O <=> Adenosine + L-Homocysteine (R00192, EC 3.13.2.1). Catalysed by adenosylhomocysteinase: AHCY (106041037), AHCYL1 (106048453), AHCYL2 (106048928).
(4) L-Serine + L-Homocysteine <=> L-Cystathionine. L-Serine + L-Homocysteine <=> L-Cystathionine + H2O (R01290, EC 4.2.1.22). Catalysed by cystathionine beta-synthase: 106036081, 106036144.

Adenine ribonucleotide biosynthesis, IMP => ADP,ATP (module M00049, complete in this genome):
(1) IMP <=> N6-(1,2-Dicarboxyethyl)-AMP. GTP + IMP + L-Aspartate <=> GDP + Orthophosphate + N6-(1,2-Dicarboxyethyl)-AMP (R01135, EC 6.3.4.4). Catalysed by adenylosuccinate synthase: ADSS1 (106037182), ADSS2 (106049555).
(2) N6-(1,2-Dicarboxyethyl)-AMP <=> AMP. N6-(1,2-Dicarboxyethyl)-AMP <=> Fumarate + AMP (R01083, EC 4.3.2.2). Catalysed by adenylosuccinate lyase: ADSL.
(3) AMP => ADP. ATP + AMP <=> 2 ADP (R00127, EC 2.7.4.3). Catalysed by adenylate kinase: AK5 (106034021), AK7 (106036231), AK2 (106038035), AK4 (106043622), AK8 (106044101), AK1 (106047279); adenylate kinase: AK6 (106042724); adenylate/nucleoside-diphosphate kinase: AK9. Alternatively: Nucleoside triphosphate + AMP <=> NDP + ADP (R00333, EC 2.7.4.10). Catalysed by nucleoside-triphosphate--adenylate kinase: AK3 (106046388).
(4) ADP <=> ATP. ATP + NDP <=> ADP + Nucleoside triphosphate (R00331, EC 2.7.4.6). Catalysed by nucleoside-diphosphate kinase: NME3, 106034732, 106034733, NME7, NME6, NME4; adenylate/nucleoside-diphosphate kinase: AK9.

Inositol phosphate metabolism, PI=> PIP2 => Ins(1,4,5)P3 => Ins(1,3,4,5)P4 (module M00130, complete in this genome):
(1) 1-Phosphatidyl-D-myo-inositol <=> 1-Phosphatidyl-1D-myo-inositol 4-phosphate. ATP + 1-Phosphatidyl-D-myo-inositol <=> ADP + 1-Phosphatidyl-1D-myo-inositol 4-phosphate (R03361, EC 2.7.1.67). Catalysed by phosphatidylinositol 4-kinase A: PI4KA (106031273); phosphatidylinositol 4-kinase type 2: PI4K2B (106035871), PI4K2A (106036982); phosphatidylinositol 4-kinase B: PI4KB (106049272).
(2) 1-Phosphatidyl-1D-myo-inositol 4-phosphate <=> 1-Phosphatidyl-D-myo-inositol 4,5-bisphosphate. ATP + 1-Phosphatidyl-1D-myo-inositol 4-phosphate <=> ADP + 1-Phosphatidyl-D-myo-inositol 4,5-bisphosphate (R03469, EC 2.7.1.68). Catalysed by 1-phosphatidylinositol-4-phosphate 5-kinase: PIP5K1B (106044156), PIP5K1C (106045672), 106049273.
(3) 1-Phosphatidyl-D-myo-inositol 4,5-bisphosphate <=> D-myo-Inositol 1,4,5-trisphosphate. 1-Phosphatidyl-D-myo-inositol 4,5-bisphosphate + H2O <=> D-myo-Inositol 1,4,5-trisphosphate + 1,2-Diacyl-sn-glycerol (R03435, EC 3.1.4.11). Catalysed by phosphatidylinositol phospholipase C, gamma-1: 106042207, PLCG1 (106043486); phosphatidylinositol phospholipase C, delta: PLCD1 (106036853), PLCD4 (106039320), PLCD3 (106046916); phosphatidylinositol phospholipase C, beta: PLCB4 (106036606), PLCB1 (106036632), PLCB2 (106047056); phosphatidylinositol phospholipase C, gamma-2: PLCG2 (106044837); phosphatidylinositol phospholipase C, epsilon: PLCE1 (106042534); phosphatidylinositol phospholipase C, zeta: PLCZ1 (106030891); phosphatidylinositol phospholipase C, eta: PLCH1 (106043516), PLCH2 (106044650).
(4) D-myo-Inositol 1,4,5-trisphosphate <=> 1D-myo-Inositol 1,3,4,5-tetrakisphosphate. ATP + D-myo-Inositol 1,4,5-trisphosphate <=> ADP + 1D-myo-Inositol 1,3,4,5-tetrakisphosphate (R03433, EC 2.7.1.127). Catalysed by 1D-myo-inositol-triphosphate 3-kinase: ITPKB (106031632), ITPKA (106040743).

Inositol phosphate metabolism, Ins(1,3,4,5)P4 => Ins(1,3,4)P3 => myo-inositol (module M00131, complete in this genome):
(1) 1D-myo-Inositol 1,3,4,5-tetrakisphosphate <=> 1D-myo-Inositol 1,3,4-trisphosphate. 1D-myo-Inositol 1,3,4,5-tetrakisphosphate + H2O <=> 1D-myo-Inositol 1,3,4-trisphosphate + Orthophosphate (R03430, EC 3.1.3.56). Catalysed by inositol polyphosphate 5-phosphatase INPP5A: INPP5A (106047331); inositol polyphosphate 5-phosphatase INPP5J/K: INPP5K (106041437), INPP5J (106047485).
(2) 1D-myo-Inositol 1,3,4-trisphosphate <=> D-myo-Inositol 3,4-bisphosphate. 1D-myo-Inositol 1,3,4-trisphosphate + H2O <=> D-myo-Inositol 3,4-bisphosphate + Orthophosphate (R03427, EC 3.1.3.57). Catalysed by inositol polyphosphate 1-phosphatase: INPP1 (125181260).
(3) D-myo-Inositol 3,4-bisphosphate <=> 1D-myo-Inositol 3-phosphate. D-myo-Inositol 3,4-bisphosphate + H2O <=> 1D-myo-Inositol 3-phosphate + Orthophosphate (R04372, EC 3.1.3.66). Catalysed by inositol polyphosphate-4-phosphatase: INPP4A (106035699), INPP4B (106046672).
(4) 1D-myo-Inositol 3-phosphate <=> myo-Inositol. 1D-myo-Inositol 3-phosphate + H2O <=> myo-Inositol + Orthophosphate (R01187, EC 3.1.3.25). Catalysed by myo-inositol-1(or 4)-monophosphatase: IMPA1 (106030565), IMPA2 (106034917).

Glycosaminoglycan biosynthesis, linkage tetrasaccharide (module M00057, complete in this genome):
(1) [Protein]-L-serine <=> (Xyl)1 (Ser)1. UDP-D-xylose + [Protein]-L-serine <=> UDP + G00154 (R05925, EC 2.4.2.26). Catalysed by protein xylosyltransferase: XYLT1 (106033456), XYLT2 (106034663).
(2) (Xyl)1 (Ser)1 <=> (Gal)1 (Xyl)1 (Ser)1. UDP-D-galactose + G00154 <=> UDP + G00155 (R05926, EC 2.4.1.133). Catalysed by xylosylprotein 4-beta-galactosyltransferase: B4GALT7 (106042753).
(3) (Gal)1 (Xyl)1 (Ser)1 <=> (Gal)2 (Xyl)1 (Ser)1. UDP-D-galactose + G00155 <=> UDP + G00156 (R05927, EC 2.4.1.134). Catalysed by galactosylxylosylprotein 3-beta-galactosyltransferase: B3GALT6 (106044272).
(4) (Gal)2 (Xyl)1 (Ser)1 <=> (Gal)2 (GlcA)1 (Xyl)1 (Ser)1. UDP-D-glucuronate + G00156 <=> UDP + G00157 (R05928, EC 2.4.1.135). Catalysed by galactosylgalactosylxylosylprotein 3-beta-glucuronosyltransferase 3: 136788633, 136789200.

Melatonin biosynthesis, animals, tryptophan => serotonin => melatonin (module M00037, complete in this genome):
(1) L-Tryptophan <=> 5-Hydroxy-L-tryptophan. Tetrahydrobiopterin + L-Tryptophan + Oxygen <=> 5-Hydroxy-L-tryptophan + Dihydrobiopterin + H2O (R01814, EC 1.14.16.4). Catalysed by tryptophan 5-monooxygenase: 106042628, TPH2 (106046728).
(2) 5-Hydroxy-L-tryptophan <=> Serotonin. 5-Hydroxy-L-tryptophan <=> Serotonin + CO2 (R02701, EC 4.1.1.28). Catalysed by aromatic-L-amino-acid/L-tryptophan decarboxylase: DDC.
(3) Serotonin <=> N-Acetylserotonin. Acetyl-CoA + Serotonin <=> CoA + N-Acetylserotonin (R02911, EC 2.3.1.87). Catalysed by arylalkylamine N-acetyltransferase: AANAT (106034630).
(4) N-Acetylserotonin <=> Melatonin. S-Adenosyl-L-methionine + N-Acetylserotonin <=> S-Adenosyl-L-homocysteine + Melatonin (R03130, EC 2.1.1.4). Catalysed by acetylserotonin O-methyltransferase: ASMT (106035745).

Histidine degradation, histidine => N-formiminoglutamate => glutamate (module M00045, complete in this genome):
(1) L-Histidine <=> Urocanate. L-Histidine <=> Urocanate + Ammonia (R01168, EC 4.3.1.3). Catalysed by histidine ammonia-lyase: HAL (106036957).
(2) Urocanate <=> 4-Imidazolone-5-propanoate. 4-Imidazolone-5-propanoate <=> Urocanate + H2O (R02914, EC 4.2.1.49). Catalysed by urocanate hydratase: UROC1 (106045077).
(3) 4-Imidazolone-5-propanoate <=> N-Formimino-L-glutamate. 4-Imidazolone-5-propanoate + H2O <=> N-Formimino-L-glutamate (R02288, EC 3.5.2.7). Catalysed by imidazolonepropionase: AMDHD1 (106036955).
(4) N-Formimino-L-glutamate <=> N-Formyl-L-glutamate. Reaction R02286. No gene is listed for this step.
(5) N-Formyl-L-glutamate <=> L-Glutamate. Reaction R00525. No gene is listed for this step.
  Alternative to steps 4-5: N-Formimino-L-glutamate <=> L-Glutamate. 5-Formiminotetrahydrofolate + L-Glutamate <=> Tetrahydrofolate + N-Formimino-L-glutamate (R02287, EC 2.1.2.5). Catalysed by glutamate formiminotransferase / formiminotetrahydrofolate cyclodeaminase: FTCD (106049608).

Glycine cleavage system (module M00621, complete in this genome):
(1) Glycine + Lipoylprotein <=> [Protein]-S8-aminomethyldihydrolipoyllysine + CO2 (R03425, EC 1.4.4.2). Catalysed by glycine cleavage system P protein (glycine dehydrogenase): GLDC (106046374).
(2) [Protein]-S8-aminomethyldihydrolipoyllysine + Tetrahydrofolate <=> Dihydrolipoylprotein + 5,10-Methylenetetrahydrofolate + Ammonia (R04125, EC 2.1.2.10). Catalysed by glycine cleavage system T protein (aminomethyltransferase): AMT (125181032).
(3) Dihydrolipoylprotein <=> Lipoylprotein. Dihydrolipoylprotein + NAD+ <=> Lipoylprotein + NADH + H+ (R03815, EC 1.8.1.4). Catalysed by dihydrolipoyl dehydrogenase: DLD.
(4) From the substrate of step 2: Glycine + Tetrahydrofolate <=> Ammonia + 5,10-Methylenetetrahydrofolate. Glycine + Tetrahydrofolate + NAD+ <=> 5,10-Methylenetetrahydrofolate + Ammonia + CO2 + NADH + H+ (R01221, EC 1.4.1.27). Catalysed by glycine cleavage system P protein (glycine dehydrogenase): GLDC; dihydrolipoyl dehydrogenase: DLD; glycine cleavage system T protein (aminomethyltransferase): AMT; glycine cleavage system H protein: GCSH (106033164).

Galactose degradation, Leloir pathway, galactose => alpha-D-glucose-1P (module M00632, complete in this genome):
(1) D-Galactose <=> alpha-D-Galactose (R10619, EC 5.1.3.3). Catalysed by aldose 1-epimerase: GALM (106045610).
(2) alpha-D-Galactose <=> alpha-D-Galactose 1-phosphate. ATP + alpha-D-Galactose <=> ADP + alpha-D-Galactose 1-phosphate (R01092, EC 2.7.1.6). Catalysed by galactokinase: GALK1 (106034624).
(3) alpha-D-Galactose 1-phosphate + UDP-glucose <=> UDP-alpha-D-galactose + D-Glucose 1-phosphate. UDP-glucose + alpha-D-Galactose 1-phosphate <=> D-Glucose 1-phosphate + UDP-alpha-D-galactose (R00955, EC 2.7.7.12). Catalysed by UDPglucose--hexose-1-phosphate uridylyltransferase: GALT (106048602).
(4) UDP-alpha-D-galactose <=> UDP-glucose. UDP-glucose <=> UDP-alpha-D-galactose (R00291, EC 5.1.3.2). Catalysed by UDP-glucose 4-epimerase: GALE (106037875).

Sulfoglycolipids biosynthesis, ceramide/1-alkyl-2-acylglycerol => sulfatide/seminolipid (module M00067, complete in this genome):
(1) N-Acylsphingosine <=> Galactosylceramide. UDP-alpha-D-galactose + N-Acylsphingosine <=> UDP + Galactosylceramide (R01500, EC 2.4.1.47). Catalysed by ceramide galactosyltransferase: 106029878, UGT8 (106038627).
(2) Galactosylceramide <=> Sulfatide. 3'-Phosphoadenylyl sulfate + Galactosylceramide <=> Adenosine 3',5'-bisphosphate + Sulfatide (R04017, EC 2.8.2.11). Catalysed by galactosylceramide sulfotransferase: GAL3ST1 (106049052).
(3) New starting compound: 1-Alkyl-2-acylglycerol <=> Galactosyl-1-alkyl-2-acylglycerol. 1-Alkyl-2-acylglycerol + UDP-alpha-D-galactose <=> Galactosyl-1-alkyl-2-acylglycerol + UDP (R10804, EC 2.4.1.47). Catalysed by ceramide galactosyltransferase: 106029878, UGT8.
(4) Galactosyl-1-alkyl-2-acylglycerol <=> Seminolipid. 3'-Phosphoadenylyl sulfate + Galactosyl-1-alkyl-2-acylglycerol <=> Adenosine 3',5'-bisphosphate + Seminolipid (R10805, EC 2.8.2.11). Catalysed by galactosylceramide sulfotransferase: GAL3ST1.

Dermatan sulfate degradation (module M00076, complete in this genome):
(1) Dermatan sulfate <=> (GalNAc)2 (GlcA)1 (LIdoA)1 (S)3. Reaction R07820. No gene is listed for this step.
(2) (GalNAc)2 (GlcA)1 (LIdoA)1 (S)3 <=> (GalNAc)2 (GlcA)1 (LIdoA)1 (S)2. G13041 + H2O <=> G13042 + Sulfate (R07821, EC 3.1.6.13). Catalysed by iduronate 2-sulfatase: IDS.
(3) (GalNAc)2 (GlcA)1 (LIdoA)1 (S)2 <=> (GalNAc)2 (GlcA)1 (S)2. G13042 + H2O <=> G12336 + L-Iduronic acid (R07822, EC 3.2.1.76). Catalysed by L-iduronidase: IDUA.
(4) (GalNAc)2 (GlcA)1 (S)2 <=> (GalNAc)2 (GlcA)1 (S)1. G12336 + H2O <=> G13043 + Sulfate (R07823, EC 3.1.6.12). Catalysed by arylsulfatase B: ARSB (106042122).
(5) (GalNAc)2 (GlcA)1 (S)1 <=> DWA-2. G13043 + H2O <=> DWA-2 + N-Acetylgalactosamine (R07824, EC 3.2.1.35). Catalysed by hyaluronoglucosaminidase: HYAL2 (106042799), HYAL4 (106047618), SPAM1 (106047621), 106047623, HYAL3 (125184000), HYAL1 (125184100).

Fatty acid biosynthesis, initiation (module M00082, complete in this genome):
(1) Acetyl-CoA <=> Malonyl-CoA. ATP + Acetyl-CoA + HCO3- <=> ADP + Orthophosphate + Malonyl-CoA (R00742, EC 6.4.1.2). Catalysed by acetyl-CoA carboxylase / biotin carboxylase 2: ACACB (106031086); acetyl-CoA carboxylase / biotin carboxylase 1: ACACA (106043774).
(2) Malonyl-CoA <=> Malonyl-[acyl-carrier protein]. Malonyl-CoA + Acyl-carrier protein <=> CoA + Malonyl-[acyl-carrier protein] (R01626, EC 2.3.1.39, 2.3.1.85). Catalysed by [acyl-carrier-protein] S-malonyltransferase: MCAT (106038220); fatty acid synthase, animal type: FASN.
(3) From the substrate of step 1: Acetyl-CoA <=> Acetyl-[acyl-carrier protein]. Acetyl-CoA + Acyl-carrier protein <=> CoA + Acetyl-[acyl-carrier protein] (R01624, EC 2.3.1.85). Catalysed by fatty acid synthase, animal type: FASN.
(4) Acetyl-[acyl-carrier protein] + Malonyl-[acyl-carrier protein] <=> Acetoacetyl-[acp]. Reaction R04355 (FASN, OXSM), as in step 1 of module M00083.

Triacylglycerol biosynthesis (module M00089, complete in this genome):
(1) sn-Glycerol 3-phosphate <=> 1-Acyl-sn-glycerol 3-phosphate. sn-Glycerol 3-phosphate + Acyl-CoA <=> 1-Acyl-sn-glycerol 3-phosphate + CoA (R00851, EC 2.3.1.15). Catalysed by glycerol-3-phosphate O-acyltransferase 1/2: GPAM (106031887), GPAT2 (106048890); glycerol-3-phosphate O-acyltransferase 3/4: GPAT4 (106044426), GPAT3 (106048173), 106048175.
(2) 1-Acyl-sn-glycerol 3-phosphate <=> Phosphatidate. Phosphatidate + CoA <=> 1-Acyl-sn-glycerol 3-phosphate + Acyl-CoA (R02241, EC 2.3.1.51). Catalysed by lysophosphatidate acyltransferase: AGPAT2 (106040750), 106041043, 106046903; lysocardiolipin and lysophospholipid acyltransferase: LCLAT1 (106031604); lysophospholipid acyltransferase 1/2: MBOAT2 (106030809), MBOAT1 (106041716); lysophosphatidic acid acyltransferase / lysophosphatidylinositol acyltransferase: AGPAT3 (106036093), AGPAT4 (106039524); lysophosphatidiate acyltransferase: AGPAT5 (106030442).
